One subsystem of SRR9221952.asm1 (Gibbons-Lab/2021_microbiome_course_data), a genome-scale metabolic model of an organism or community that the file does not name: 14 reactions and 4 genes.
The model file names no subsystems; reactions are grouped by the subsystem or pathway that their identifiers have in BiGG, VMH, KEGG or MetaCyc, so a group may be only a fragment of its pathway.

1. Ampicilin  transport out via proton antiport TtgABC system  periplasmexternal
   Ampicillin [periplasm] + H+ [periplasm] => Ampicillin [extracellular space] + H+ [cytosol]
   Genes: k141_1000_2 and k141_1000_3

2. Chloramphenicol extrusion
   Chloramphenicol [cytosol] + H+ [periplasm] => Chloramphenicol [extracellular space] + H+ [cytosol]
   Genes: k141_1000_2 and k141_1000_3

3. Chloramphenicol extrusion via ABC system
   ATP [cytosol] + Chloramphenicol [cytosol] + H2O [cytosol] => ADP [cytosol] + Chloramphenicol [extracellular space] + H+ [cytosol] + Phosphate [cytosol]
   Genes: k141_396_156

4. Indole 3 acetic acid export  periplasm
   H+ [periplasm] + Indole 3 acetate [cytosol] => H+ [cytosol] + Indole 3 acetate [periplasm]
   Genes: k141_35_2

5. Indole transport out via proton antiport  cytosolexternal
   H+ [periplasm] + Indole [cytosol] => H+ [cytosol] + Indole [extracellular space]
   Genes: k141_1000_2 and k141_1000_3

6. Indole transport out via proton antiport  periplasmexternal
   H+ [periplasm] + Indole [periplasm] => H+ [cytosol] + Indole [extracellular space]
   Genes: k141_1000_2 and k141_1000_3

7. M xylene  transport out via proton antiport  cytosolexternal
   H+ [periplasm] + M-Xylene [cytosol] => H+ [cytosol] + M-Xylene [extracellular space]
   Genes: k141_1000_2 and k141_1000_3

8. M xylene transport out via proton antiport  periplasmexternal
   H+ [periplasm] + M-Xylene [periplasm] => H+ [cytosol] + M-Xylene [extracellular space]
   Genes: k141_1000_2 and k141_1000_3

9. Phenylethanol extrusiont via ABC system
   ATP [cytosol] + H2O [cytosol] + Phenylethyl alcohol [cytosol] => ADP [cytosol] + H+ [cytosol] + Phenylethyl alcohol [extracellular space] + Phosphate [cytosol]
   Genes: k141_396_156

10. P xylene  transport out via proton antiport  cytosolexternal
   H+ [periplasm] + P-methyltoluene [cytosol] => H+ [cytosol] + P-methyltoluene [extracellular space]
   Genes: k141_1000_2 and k141_1000_3

11. P xylene transport out via proton antiport  periplasmexternal
   H+ [periplasm] + P-methyltoluene [periplasm] => H+ [cytosol] + P-methyltoluene [extracellular space]
   Genes: k141_1000_2 and k141_1000_3

12. Toluene  transport out via proton antiport  cytosolexternal
   H+ [periplasm] + Toluene [cytosol] => H+ [cytosol] + Toluene [extracellular space]
   Genes: k141_1000_2 and k141_1000_3

13. Toluene transport out via proton antiport  periplasmexternal
   H+ [periplasm] + Toluene [periplasm] => H+ [cytosol] + Toluene [extracellular space]
   Genes: k141_1000_2 and k141_1000_3

14. Tetracycline transport via TtgABC  system
   H+ [periplasm] + Tetracycline [cytosol] => H+ [cytosol] + Tetracycline [extracellular space]
   Genes: k141_1000_2 and k141_1000_3

Genes: k141_1000_2, k141_1000_3, k141_396_156, k141_35_2

Subsystem: Transport, solvent extrusion